One subsystem of KBase model GCF_000024405.1, a genome-scale metabolic model of Sebaldella termitidis ATCC 33386: 12 reactions and 9 genes.
The model file names no subsystems; reactions are grouped by the subsystem or pathway that their identifiers have in BiGG, VMH, KEGG or MetaCyc, so a group may be only a fragment of its pathway.

- ATP + PAN <=> ADP + H+ + 4-phosphopantothenate in the cytosol. ATP:pantothenate 4'-phosphotransferase (EC 2.7.1.33), encoded by STERM_RS05395 and STERM_RS13340.
- CTP + L-Cysteine + 4-phosphopantothenate => PPi + CMP + 2 H+ + (R)-4'-Phosphopantothenoyl-L-cysteine in the cytosol. (R)-4'-Phosphopantothenate:L-cysteine ligase (EC 6.3.2.5), encoded by STERM_RS12460.
- H+ + (R)-4'-Phosphopantothenoyl-L-cysteine => CO2 + Phosphopantetheine in the cytosol. N-[(R)-4'-Phosphopantothenoyl]-L-cysteine carboxy-lyase (EC 4.1.1.36), encoded by STERM_RS12460.
- ATP + Phosphopantetheine <=> PPi + Dephospho-CoA in the cytosol. ATP:pantetheine-4'-phosphate adenylyltransferase (EC 2.7.7.3), encoded by STERM_RS12095.
- ATP + Dephospho-CoA => ADP + CoA + H+ in the cytosol. ATP:dephospho-CoA 3'-phosphotransferase (EC 2.7.1.24), encoded by STERM_RS01075.
- H2O + ACP <=> 2 H+ + Phosphopantetheine + apo-ACP in the cytosol. [Acyl-carrier-protein] 4'-pantetheine-phosphohydrolase (EC 3.1.4.14), encoded by STERM_RS09880.
- CoA + apo-ACP <=> Adenosine 3-5-bisphosphate + ACP in the cytosol. CoA:apo-[acyl-carrier-protein] pantetheinephosphotransferase (EC 2.7.8.-, 2.7.8.7), encoded by STERM_RS01335.
- ATP + L-Cysteine + 4-phosphopantothenate => PPi + AMP + 2 H+ + (R)-4'-Phosphopantothenoyl-L-cysteine in the cytosol. (R)-4'-Phosphopantothenate:L-cysteine ligase (EC 6.3.2.5, 6.3.2.51), encoded by STERM_RS12460.
- NADP + Pantoate <=> NADPH + H+ + 2-Dehydropantoate in the cytosol. (R)-Pantoate:NADP+ 2-oxidoreductase (EC 1.1.1.169), encoded by STERM_RS00555.
- NADPH + H+ + ALCTT <=> NADP + 2,3-Dihydroxy-isovalerate in the cytosol. 2,3-Dihydroxy-3-methylbutanoate:NADP+ oxidoreductase (isomerizing) (EC 1.1.1.86), encoded by STERM_RS00555.
- 2,3-Dihydroxy-isovalerate => H2O + 3-Methyl-2-oxobutanoate in the cytosol. 2,3-Dihydroxy-3-methylbutanoate hydro-lyase (EC 4.2.1.9), encoded by STERM_RS00485.
- H2O + 3-Methyl-2-oxobutanoate + 5-10-Methylenetetrahydrofolate => Tetrahydrofolate + 2-Dehydropantoate in the cytosol. 5,10-Methylenetetrahydrofolate:3-methyl-2-oxobutanoate hydroxymethyltransferase (EC 2.1.2.11), no gene assigned.

Genes: STERM_RS12460, STERM_RS00485, STERM_RS01075, STERM_RS12095, STERM_RS09880, STERM_RS01335, STERM_RS05395, STERM_RS13340, STERM_RS00555

Subsystem: Pantothenate and CoA biosynthesis